One subsystem of 264.27 (emmamglass/PATHGENN), a genome-scale metabolic model of Francisella tularensis subsp. novicida: 6 reactions and 11 genes.
The model file names no subsystems; reactions are grouped by the subsystem or pathway that their identifiers have in BiGG, VMH, KEGG or MetaCyc, so a group may be only a fragment of its pathway.
Gene identifiers with a prefix, such as fcn:FN3523_1478, appear to be sequence matches in KEGG and can belong to other species.

reaction | equation | compartment | EC | gene rule | PMID
Dttp:Alpha-D-Glucose-1-Phosphate Thymidylyltransferase | Glucose-1-phosphate + TTP <-> dTDPglucose + PPi | cytosol | 2.7.7.24 | fcn:FN3523_1478 | -
Dtdp-Glucose 4,6-Dehydratase | dTDPglucose -> H2O + dTDP-4-oxo-6-deoxy-D-glucose | cytosol | 4.2.1.46 | fcf:FNFX1_1453 or aii:E4K63_02220 | -
dTDP-4-dehydro-6-deoxy-D-glucose 3,5-epimerase | dTDP-4-oxo-6-deoxy-D-glucose <-> dTDP-4-oxo-L-rhamnose | cytosol | 5.1.3.13 | frx:F7310_08340 | -
Dtdp-4-Dehydrorhamnose Reductase | dTDP-4-oxo-L-rhamnose + NADPH + H+ <-> dTDP-rhamnose + NADP | cytosol | 1.1.1.133 | fpm:LA56_937 | -
Myo-Inositol-1(Or 4)-Monophosphatase | Inositol 3-phosphate + H2O -> Phosphate + L-Inositol | cytosol | 3.1.3.25 | ftu:FTT_1382 | -
Hexokinase | ATP + D-Glucose <-> ADP + H+ + D-glucose-6-phosphate | cytosol | 2.7.1.1, 2.7.1.2 | ftu:FTT_1295c or myl:C3E77_01360 or ftd:AS84_1730 or ftd:AS84_59 or ftn:FTN_0618 | -

Subsystem: Streptomycin biosynthesis